One subsystem of lane122s000543_bin.1.p (franciscozorrilla/soil_auxo), a genome-scale metabolic model of an organism or community that the file does not name: 6 reactions and 5 genes.
The model file names no subsystems; reactions are grouped by the subsystem or pathway that their identifiers have in BiGG, VMH, KEGG or MetaCyc, so a group may be only a fragment of its pathway.

1. Cadaverine aminotranferase
   1,5-Diaminopentane + 2-Oxoglutarate → L-Glutamate + H2O + H+ + Piperideine  (cytosol)

2. 5-aminopentanoate:2-oxoglutarate aminotransferase, EC 2.6.1.48
   5-Aminopentanoate + 2-Oxoglutarate ⇌ L-Glutamate + 5-Oxopentanoate  (cytosol)
   Genes: NODE_8_length_212778_cov_143_609913_84

3. Glutarate-semialdehyde:NAD+ oxidoreductase, EC 1.2.1.20
   H2O + NAD+ + 5-Oxopentanoate ⇌ Glutarate + 2 H+ + NADH  (cytosol)
   Genes: NODE_8_length_212778_cov_143_609913_18 or NODE_8_length_212778_cov_143_609913_72

4. Glutaryl-CoA synthetase, EC 6.2.1.6
   ATP + CoA + Glutarate → ADP + Glutaryl-CoA mitochondria + Phosphate  (cytosol)

5. Glutaryl-CoA dehydrogenase (citosol), EC 1.3.8.6, 1.3.99.7
   FAD + Glutaryl-CoA mitochondria + H+ → Crotonoyl-CoA + CO2 + FADH2  (cytosol)
   Genes: NODE_8_length_212778_cov_143_609913_76

6. Piperideine dehydrogenase, EC 1.5.1
   2 H2O + NAD+ + Piperideine → 5-Aminopentanoate + H+ + NADH  (cytosol)
   Genes: NODE_5_length_231463_cov_126_097054_151

Genes: NODE_8_length_212778_cov_143_609913_84, NODE_8_length_212778_cov_143_609913_76, NODE_8_length_212778_cov_143_609913_18, NODE_8_length_212778_cov_143_609913_72, NODE_5_length_231463_cov_126_097054_151

Subsystem: Lysine metabolism